NP_bin_60_pep (JianfengLiu1/Biohydrogen_GEMs_iMeta): Purine metabolism
Organism: an organism or community that the file does not name
6 reactions and 4 genes.
The model file names no subsystems; reactions are grouped by the subsystem or pathway that their identifiers have in BiGG, VMH, KEGG or MetaCyc, so a group may be only a fragment of its pathway.

1. AP3S
   ADP + ATP + 4 H+ → P1,P3-Bis(5-adenosyl) triphosphate + Diphosphate  (cytosol)
   Genes: NP_bin_60_GM000485

2. TPHAP
   H2O + P1,P3-Bis(5-adenosyl) triphosphate → ADP + AMP + 5 H+  (cytosol)

3. Deoxyadenosine kinase, EC 2.7.1.145, 2.7.1.74, 2.7.1.76
   ATP + Deoxyadenosine → ADP + DAMP + H+  (cytosol)
   Genes: NP_bin_60_GM000186
   Rhea 23452, 23453; KEGG R02089; MetaNetX MNXR97079

4. Deoxyguanosine kinase, EC 2.7.1.113, 2.7.1.145, 2.7.1.74
   ATP + Deoxyguanosine → ADP + DGMP + H+  (cytosol)
   Genes: NP_bin_60_GM000794
   Rhea 19201, 19202; KEGG R01967; MetaNetX MNXR97323

5. GDPDPKE
   ATP + GTP + 6 H+ → AMP + PppGpp  (cytosol)
   Genes: NP_bin_60_GM000778

6. PPGPPDPE
   H2O + PppGpp → GTP + 7 H+ + Diphosphate  (cytosol)
   Genes: NP_bin_60_GM000778